Arginine and proline metabolism in an organism or community that the file does not name
Subsystem of ModelinRefCondition_oaa_c (bgoli/cbmpy-dev), a genome-scale metabolic model of an organism or community that the file does not name. It holds 34 reactions.
The model file names no subsystems; reactions are grouped by the subsystem or pathway that their identifiers have in BiGG, VMH, KEGG or MetaCyc, so a group may be only a fragment of its pathway.

1. L-hydroxyproline reductase (NADP) (HPROb), EC 1.5.1.12, 1.5.1.2
   2 H+ + NADPH + L-1-Pyrroline-3-hydroxy-5-carboxylate <=> NADP+ + trans-4-Hydroxy-L-proline  (cytosol)

2. L-hydroxyproline reductase (NAD) (HPROa), EC 1.5.1.12, 1.5.1.2
   2 H+ + NADH + L-1-Pyrroline-3-hydroxy-5-carboxylate <=> NAD+ + trans-4-Hydroxy-L-proline  (cytosol)

3. L-Proline,2-oxoglutarate:oxygen oxidoreductase (4-hydroxylating) (ER) (PROAKGOX1r), EC 1.14.11, 1.14.11.2
   O2 + L-Proline + 2-Oxoglutarate <=> Succinate + CO2 + trans-4-Hydroxy-L-proline  (cytosol)

4. Carbamate kinase (CBMK)
   ATP + CO2 + Ammonium => ADP + 2 H+ + Carbamoyl phosphate  (cytosol)

5. ornithine carbamoyltransferase (OCBT), EC 2.1.3.3
   Carbamoyl phosphate + Ornithine <=> H+ + Phosphate + L-Citrulline  (cytosol)

6. argininosuccinate synthase (ARGSS), EC 6.3.4.5
   ATP + L-Aspartate + L-Citrulline => H+ + Diphosphate + AMP + N(omega)-(L-Arginino)succinate  (cytosol)

7. argininosuccinate lyase (ARGSL), EC 4.3.2.1
   N(omega)-(L-Arginino)succinate <=> Fumarate + L-Arginine  (cytosol)

8. arginine decarboxylase (ARGDC), EC 4.1.1.19
   H+ + L-Arginine => CO2 + Agmatine  (cytosol)

9. agmatinase (AGMT), EC 3.5.3.11
   H2O + Agmatine => Putrescine + Urea  (cytosol)

10. spermidine synthase (SPMS), EC 2.5.1.16
   Putrescine + S-Adenosylmethioninamine => H+ + 5-Methylthioadenosine + Spermidine  (cytosol)

11. 5'-methylthioadenosine phosphorylase (MTAP), EC 2.4.2.28
   Phosphate + 5-Methylthioadenosine => Adenine + 5-Methylthio-5-deoxy-D-ribose 1-phosphate  (cytosol)

12. 5-methylthioribose-1-phosphate isomerase (MTRI), EC 5.3.1.23
   5-Methylthio-5-deoxy-D-ribose 1-phosphate => 5-Methylthio-5-deoxy-D-ribulose 1-phosphate  (cytosol)

13. amidase (AMID), EC 3.5.1.4
   H2O + 4-Guanidinobutanamide => Ammonium + 4-Guanidinobutanoate  (cytosol)

14. 4 Guanidinobutanoate (GDBTALDH), EC 1.2.1.54
   4-Guanidinobutanal + NAD+ + H2O <=> 4-Guanidinobutanoate + NADH + H+  (cytosol)

15. 4-Guanidinobutanoate amidinohydrolase (GUDBUTNAH), EC 3.5.3.7
   4-Guanidinobutanoate + H2O => 4-Aminobutanoate + Urea  (cytosol)

16. 4-aminobutyrate transaminase (ABTA), EC 2.6.1.19
   4-Aminobutanoate + 2-Oxoglutarate => L-Glutamate + Succinic semialdehyde  (cytosol)

17. N-acetylglutamate synthase (ACGS), EC 2.3.1.1
   Acetyl-CoA + L-Glutamate => H+ + N-Acetyl-L-glutamate + CoA  (cytosol)

18. acetylglutamate kinase (ACGK), EC 2.7.2.8
   ATP + N-Acetyl-L-glutamate => ADP + N-Acetyl-L-glutamyl 5-phosphate  (cytosol)

19. N-acetyl-g-glutamyl-phosphate reductase (AGPR), EC 1.2.1.38
   NADP+ + Phosphate + N-Acetyl-L-glutamate 5-semialdehyde <=> H+ + NADPH + N-Acetyl-L-glutamyl 5-phosphate  (cytosol)

20. acetylornithine transaminase (ACOTA), EC 2.6.1.11
   N2-Acetyl-L-ornithine + 2-Oxoglutarate <=> L-Glutamate + N-Acetyl-L-glutamate 5-semialdehyde  (cytosol)

21. glutamate 5-kinase (GLU5K), EC 2.7.2.11
   ATP + L-Glutamate => ADP + L-Glutamate 5-phosphate  (cytosol)

22. glutamate-5-semialdehyde dehydrogenase (G5SD), EC 1.2.1.41
   H+ + NADPH + L-Glutamate 5-phosphate => NADP+ + Phosphate + L-Glutamate 5-semialdehyde  (cytosol)

23. L-glutamate 5-semialdehyde dehydratase (spontaneous) (G5SADs)
   L-Glutamate 5-semialdehyde => H+ + H2O + 1-Pyrroline-5-carboxylate  (cytosol)

24. pyrroline-5-carboxylate reductase(nadph) (P5CR), EC 1.5.1.2
   2 H+ + NADPH + 1-Pyrroline-5-carboxylate => NADP+ + L-Proline  (cytosol)

25. Proline dehydrogenase (PROD2), EC 1.5.-.-, 1.5.99.8
   FAD [cytosol] + L-Proline [cytosol] => H+ [cytosol] + FADH2 [extracellular space] + 1-Pyrroline-5-carboxylate [cytosol]

26. 1-pyrroline-5-carboxylate dehydrogenase (P5CD), EC 1.2.1.88, 1.5.1.12
   NAD+ + 2 H2O + 1-Pyrroline-5-carboxylate => H+ + NADH + L-Glutamate  (cytosol)

27. pyrroline-5-carboxylate reductase(nadh) (P5CRx), EC 1.5.1.2, 1.5.99.8
   2 H+ + NADH + 1-Pyrroline-5-carboxylate => NAD+ + L-Proline  (cytosol)

28. N4-Acetylaminobutanal_NAD+ oxidoreductase (NABTNO), EC 1.2.1.3
   NAD+ + H2O + N4-Acetylaminobutanal => 2 H+ + NADH + 4-Acetamidobutanoate  (cytosol)

29. ornithine transaminase (ORNTA), EC 2.6.1.13
   2-Oxoglutarate + Ornithine => L-Glutamate + L-Glutamate 5-semialdehyde  (cytosol)

30. Aminobutyraldehyde dehydrogenase (ABUTD), EC 1.2.1.-, 1.2.1.19, 1.2.1.3
   NAD+ + H2O + 4-Aminobutanal => 2 H+ + NADH + 4-Aminobutanoate  (cytosol)

31. adenosylmethionine decarboxylase (ADMDC), EC 4.1.1.50
   H+ + S-Adenosyl-L-methionine => CO2 + S-Adenosylmethioninamine  (cytosol)

32. carbamoyl-phosphate synthase (glutamine-hydrolysing) (CBPS), EC 6.3.5.5
   2 ATP + H2O + Bicarbonate + L-Glutamine => 2 ADP + 2 H+ + Phosphate + L-Glutamate + Carbamoyl phosphate  (cytosol)

33. L-1-pyrroline-3-hydroxy-5-carboxylate dehydrogenase (PHCD), EC 1.2.1.88, 1.5.1, 1.5.1.12
   NAD+ + 2 H2O + L-1-Pyrroline-3-hydroxy-5-carboxylate => H+ + NADH + L-erythro-4-Hydroxyglutamate  (cytosol)

34. L-erythro-4-Hydroxyglutamate_2-oxoglutarate aminotransferase (EHGLAT), EC 2.6.1.23
   2-Oxoglutarate + L-erythro-4-Hydroxyglutamate => L-Glutamate + 4-Hydroxy-2-oxoglutarate  (cytosol)